Lactobacillus plantarum strain Nizo1840 (Tjmoutinho/Lactobacillus): Starch and sucrose metabolism
Organism: Lactiplantibacillus plantarum
8 reactions and 12 genes.
The model file names no subsystems; reactions are grouped by the subsystem or pathway that their identifiers have in BiGG, VMH, KEGG or MetaCyc, so a group may be only a fragment of its pathway.

- ATP + Glucose-1-phosphate <-> PPi + ADPglucose in the cytosol. ATP:alpha-D-glucose-1-phosphate adenylyltransferase (EC 2.7.7.27), encoded by 1590_._230_._peg_._3117 and 1590_._230_._peg_._3118.
- Phosphate + TRHL <-> D-Glucose + beta-D-Glucose 1-phosphate in the cytosol. alpha,alpha-Trehalose:orthophosphate beta-D-glucosyltransferase (EC 2.4.1.64), encoded by 1590_._230_._peg_._28 or 1590_._230_._peg_._2876.
- Phosphate + Maltose <-> D-Glucose + beta-D-Glucose 1-phosphate in the cytosol. Maltose:phosphate 1-beta-D-glucosyltransferase (EC 2.4.1.8), encoded by 1590_._230_._peg_._28 or 1590_._230_._peg_._2876.
- H2O + Trehalose 6-phosphate <-> D-Glucose + D-glucose-6-phosphate in the cytosol. alpha,alpha-Trehalose-6-phosphate phosphoglucohydrolase (EC 3.2.1.122, 3.2.1.93), encoded by 1590_._230_._peg_._3224.
- H2O + Amylotriose <-> D-Glucose + Maltose in the cytosol. Maltodextrin glucosidase (maltotriose) (EC 2.4.1.8, 3.2.1.20), encoded by 1590_._230_._peg_._2347 or 1590_._230_._peg_._3276 or 1590_._230_._peg_._3279.
- H2O + Maltose -> 2 D-Glucose in the cytosol. maltose glucohydrolase (EC 3.2.1.20), encoded by (1590_._230_._peg_._2347 or 1590_._230_._peg_._3276 or 1590_._230_._peg_._3279) or 1590_._230_._peg_._838.
- beta-D-Glucose 1-phosphate <-> beta-D-Glucose 6-phosphate in the cytosol. beta-D-Glucose 1-phosphate 1,6-phosphomutase (EC 5.4.2.6), encoded by (1590_._230_._peg_._1418 or 1590_._230_._peg_._3112) or (1590_._230_._peg_._1418 or 1590_._230_._peg_._3112).
- H+ + Glucose-1-phosphate + 1,3-Bisphospho-D-glycerate <-> 3-Phosphoglycerate + alpha-D-glucose-1,6-biphosphate in the cytosol. 3-phospho-D-glyceroyl-phosphate:alpha-D-glucose-1-phosphate 6-phosphotransferase (EC 2.7.1.106), encoded by 1590_._230_._peg_._174.